Model Exported from COBRA Toolbox (qLSLab/integrate): Urea cycle/amino group metabolism
Organism: Homo sapiens
6 reactions and 8 genes.
The model file names no subsystems; reactions are grouped by the subsystem or pathway that their identifiers have in BiGG, VMH, KEGG or MetaCyc, so a group may be only a fragment of its pathway.

- CO2m + H2Om → Hm + HCO3m in the mitochondrion. mCA (EC 4.2.1.1), encoded by CA5B or CA5A.
- ornithinem + carbamoylphosphatem → Hm + Pim + citrullinem in the mitochondrion. OTC (EC 2.1.3.3), encoded by OTC. Closed in the default model.
- H2Oc + argininec → ornithinec + ureac in the cytoplasm. ARG1 (EC 3.5.3.1), encoded by ARG1.
- ametamc + spermidinec → Hc + 5mtac + sperminec in the cytoplasm. SpermineSynthase (EC 2.5.1.16, 2.5.1.22), encoded by SMS or SRM.
- argininec + glycinec → ornithinec + guanidinoacetatec in the cytoplasm. AGAT (EC 2.1.4.1), encoded by GATM.
- guanidinoacetatec + SAMc → Hc + SAHc + creatinec in the cytoplasm. GAMT (EC 2.1.1.2), encoded by GAMT.

Genes: CA5B, CA5A, OTC, ARG1, SMS, SRM, GATM, GAMT